Pyrimidine metabolism in Lactobacillus acidophilus (strain ATCC 700396 / NCK56 / N2 / NCFM)
Subsystem of Path2Models BMID000000141178, a genome-scale metabolic model of Lactobacillus acidophilus (strain ATCC 700396 / NCK56 / N2 / NCFM). It holds 61 reactions and 55 genes.
The model assigns no subsystems; reactions are grouped by the KEGG pathway of their KEGG reaction, so a group may be only a fragment of its pathway. Arrows are two-way because the pipeline did not curate directions.

1. ATP:UMP phosphotransferase, EC 2.7.4.14, 2.7.4.22, 2.7.4.25, 2.7.4.4
   UDP + ADP ⇌ ATP + UMP(2-)  (intracellular)
   Genes: LBA1268 or LBA0967

2. UMP:diphosphate phospho-alpha-D-ribosyltransferase, EC 2.4.2.9
   uracil + 5-phosphoribosyl diphosphate ⇌ diphosphate(3-) + UMP(2-)  (intracellular)
   Genes: LBA0563 or LBA0770 or LBA1383

3. Orotidine-5'-phosphate:diphosphate phospho-alpha-D-ribosyl-transferase, EC 2.4.2.10
   orotate + 5-phosphoribosyl diphosphate ⇌ diphosphate(3-) + orotidine 5'-phosphate(3-)  (intracellular)
   Genes: LBA1387 or MetaCyc_GJO8_2241_MONOMER

4. orotidine-5'-phosphate carboxy-lyase (UMP-forming), EC 4.1.1.23
   H(+) + orotidine 5'-phosphate(3-) ⇌ CO(2) + UMP(2-)  (intracellular)
   Genes: LBA1386 or MetaCyc_GJO8_2241_MONOMER

5. ATP:uridine 5'-phosphotransferase, EC 2.7.1.48
   H(+) + ADP + UMP(2-) ⇌ uridine + ATP  (intracellular)
   Genes: LBA0577

6. UTP:uridine 5'-phosphotransferase, EC 2.7.1.48
   2 H(+) + UDP + UMP(2-) ⇌ UTP (3-) + uridine  (intracellular)
   Genes: LBA0577

7. GTP:uridine 5'-phosphotransferase, EC 2.7.1.48
   H(+) + uridine + GTP ⇌ H(+) + GDP(2-) + UMP(2-)  (intracellular)
   Genes: LBA0577

8. GTP:cytidine 5'-phosphotransferase, EC 2.7.1.-, 2.7.1.48
   H(+) + cytidine + GTP ⇌ H(+) + GDP(2-) + CMP  (intracellular)
   Genes: LBA0577

9. ITP:uridine 5'-phosphotransferase, EC 2.7.1.48
   2 H(+) + UMP(2-) + IDP ⇌ uridine + ITP(3-)  (intracellular)
   Genes: LBA0577

10. ITP:cytidine 5'-phosphotransferase, EC 2.7.1.48
   2 H(+) + CMP + IDP ⇌ cytidine + ITP(3-)  (intracellular)
   Genes: LBA0577

11. ATP:cytidine 5'-phosphotransferase, EC 2.7.1.-, 2.7.1.48, 2.7.1.76
   H(+) + CMP + ADP ⇌ ATP + cytidine  (intracellular)
   Genes: LBA0577

12. UTP:cytidine 5'-phosphotransferase, EC 2.7.1.48
   2 H(+) + UDP + CMP ⇌ UTP (3-) + cytidine  (intracellular)
   Genes: LBA0577

13. dATP:cytidine 5'-phosphotransferase, EC 2.7.1.48
   H(+) + CMP + dADP ⇌ dATP + cytidine  (intracellular)
   Genes: LBA0577

14. dGTP:cytidine 5'-phosphotransferase, EC 2.7.1.48
   2 H(+) + CMP + dGDP ⇌ cytidine + dGTP(3-)  (intracellular)
   Genes: LBA0577

15. dTTP:cytidine 5'-phosphotransferase, EC 2.7.1.48
   2 H(+) + dTDP + CMP ⇌ cytidine + dTTP(3-)  (intracellular)
   Genes: LBA0577

16. dCTP:cytidine 5'-phosphotransferase, EC 2.7.1.48
   2 H(+) + CMP + dCDP ⇌ cytidine + dCTP(3-)  (intracellular)
   Genes: LBA0577

17. dUTP:cytidine 5'-phosphotransferase, EC 2.7.1.48
   2 H(+) + CMP + dUDP ⇌ cytidine + dUTP(3-)  (intracellular)
   Genes: LBA0577

18. Cytidine aminohydrolase, EC 3.5.4.5
   H(+) + H2O + cytidine ⇌ NH4(+) + uridine  (intracellular)

19. UTP:ammonia ligase (ADP-forming), EC 6.3.4.2
   2 H(+) + CTP(3-) + ADP + phosphate ⇌ UTP (3-) + NH4(+) + ATP  (intracellular)
   Genes: LBA0233

20. dCMP aminohydrolase, EC 3.5.4.12, 3.5.4.14
   H(+) + H2O + dCMP(2-) ⇌ NH4(+) + dUMP  (intracellular)
   Genes: LBA0210

21. dUTP nucleotidohydrolase, EC 3.6.1.19, 3.6.1.23
   H2O + dUTP(3-) ⇌ H(+) + diphosphate(3-) + dUMP  (intracellular)
   Genes: LBA0345 or LBA0426

22. ATP:dUMP phosphotransferase, EC 2.7.4.14, 2.7.4.22, 2.7.4.25, 2.7.4.4, 2.7.4.9, 2.7.4.-
   dUDP + ADP ⇌ dUMP + ATP  (intracellular)
   Genes: LBA0381

23. ATP:deoxyuridine 5'-phosphotransferase, EC 2.7.1.21, 2.7.1.76
   H(+) + dUMP + ADP ⇌ ATP + 2'-deoxyuridine  (intracellular)
   Genes: LBA0766 or MetaCyc_GJO8_1264_MONOMER

24. deoxyuridine:orthophosphate 2-deoxy-D-ribosyltransferase, EC 2.4.2.1, 2.4.2.2, 2.4.2.23, 2.4.2.4
   2'-deoxyuridine + phosphate ⇌ uracil + 2-deoxy-alpha-D-ribose 1-phosphate(2-)  (intracellular)

25. thymidine:phosphate deoxy-alpha-D-ribosyltransferase, EC 2.4.2.2, 2.4.2.4
   thymidine + phosphate ⇌ thymine + 2-deoxy-alpha-D-ribose 1-phosphate(2-)  (intracellular)

26. Nucleoside:purine(pyrimidine) deoxy-D-ribosyltransferase, EC 2.4.2.6
   thymidine + nucleobase ⇌ 2'-deoxynucleoside + thymine  (intracellular)
   Genes: LBA0145

27. uracil hydro-lyase (adding D-ribose 5-phosphate;pseudouridine-5'-phosphate-forming), EC 3.2.-.-, 4.2.1.70
   H2O + pseudouridine 5'-phosphate(2-) ⇌ uracil + D-ribose 5-phosphate  (intracellular)
   Genes: MetaCyc_GJO8_1573_MONOMER or MetaCyc_GJO8_1873_MONOMER

28. Deoxycytidine aminohydrolase, EC 3.5.4.14, 3.5.4.5
   H(+) + H2O + 2'-deoxycytidine ⇌ NH4(+) + 2'-deoxyuridine  (intracellular)

29. 5,10-Methylenetetrahydrofolate:dUMP C-methyltransferase, EC 2.1.1.45
   (6R)-5,10-methylenetetrahydrofolate + dUMP ⇌ dTMP + dihydrofolate(2-)  (intracellular)
   Genes: LBA0901

30. ATP:dTMP phosphotransferase, EC 2.7.4.12, 2.7.4.9
   dTDP + ADP ⇌ dTMP + ATP  (intracellular)
   Genes: LBA0381

31. ATP:thymidine 5'-phosphotransferase, EC 2.7.1.21
   H(+) + dTMP + ADP ⇌ ATP + thymidine  (intracellular)
   Genes: LBA0766 or MetaCyc_GJO8_1264_MONOMER

32. UTP:RNA uridylyltransferase, EC 2.7.7.48, 2.7.7.52, 2.7.7.6
   diphosphate(3-) + A 3'-phosphopolynucleotide ⇌ UTP (3-) + A 3'-phosphopolynucleotide  (intracellular)
   Genes: LBA0232 or LBA0284 or LBA0285 or LBA0317 or LBA1324

33. CTP:RNA cytidylyltransferase (DNA-directed), EC 2.7.7.48, 2.7.7.6
   A 3'-phosphopolynucleotide + CTP(3-) ⇌ diphosphate(3-) + A 3'-phosphopolynucleotide  (intracellular)
   Genes: LBA0232 or LBA0284 or LBA0285 or LBA0317 or LBA1324

34. Deoxycytidine triphosphate:DNA deoxynucleotidyltransferase (DNA-directed), EC 2.7.7.7
   diphosphate(3-) + DNA ⇌ dCTP(3-) + DNA  (intracellular)
   Genes: LBA0002 or LBA0376 or LBA0383 or LBA0706 or LBA0840 or LBA0955 or LBA1261 or LBA1550 or LBA1648

35. dCTP:uridine 5'-phosphotransferase, EC 2.7.1.48
   2 H(+) + dCDP + UMP(2-) ⇌ uridine + dCTP(3-)  (intracellular)
   Genes: LBA0577

36. 2'-Deoxyuridine 5'-triphosphate:oxydized-thioredoxin 2'-oxidoreductase, EC 1.17.4.2
   thioredoxin + CTP(3-) ⇌ thioredoxin disulfide + H2O + dCTP(3-)  (intracellular)
   Genes: LBA0041 or LBA0160

37. 2'-Deoxyuridine 5'-diphosphate:oxidized-thioredoxin 2'-oxidoreductase, EC 1.17.4.1
   thioredoxin + UDP ⇌ thioredoxin disulfide + H2O + dUDP  (intracellular)
   Genes: LBA1750 or MetaCyc_GJO8_2853_MONOMER

38. dUTP:uridine 5'-phosphotransferase, EC 2.7.1.48
   2 H(+) + dUDP + UMP(2-) ⇌ uridine + dUTP(3-)  (intracellular)
   Genes: LBA0577

39. 2'-Deoxyuridine 5'-triphosphate:oxydized-thioredoxin 2'-oxidoreductase, EC 1.17.4.2
   thioredoxin disulfide + H2O + dUTP(3-) ⇌ UTP (3-) + thioredoxin  (intracellular)
   Genes: LBA0041 or LBA0160

40. NADPH:oxidized-thioredoxin oxidoreductase, EC 1.6.4.5, 1.8.1.9
   H(+) + thioredoxin disulfide + NADPH ⇌ thioredoxin + NADP(+)  (intracellular)
   Genes: LBA0439 or LBA0679 or LBA1898 or MetaCyc_GJO8_712_MONOMER

41. 2'-Deoxycytidine diphosphate:oxidized-thioredoxin 2'-oxidoreductase, EC 1.17.4.1
   thioredoxin + CDP ⇌ thioredoxin disulfide + H2O + dCDP  (intracellular)
   Genes: LBA1750

42. ATP:dCMP phosphotransferase, EC 2.7.4.14, 2.7.4.25, 2.7.4.-
   dCDP + ADP ⇌ dCMP(2-) + ATP  (intracellular)
   Genes: LBA0967

43. dCDP nucleotidohydrolase, EC 3.6.1.12, 3.6.1.15, 3.6.1.19, 3.6.1.6, 3.6.1.9
   H2O + dCDP ⇌ H(+) + dCMP(2-) + phosphate  (intracellular)
   Genes: LBA0967

44. UTP:L-glutamine amido-ligase (ADP-forming), EC 6.3.4.2
   2 H(+) + CTP(3-) + ADP + L-glutamate + phosphate ⇌ UTP (3-) + H2O + ATP + L-glutamine zwitterion  (intracellular)
   Genes: LBA0233

45. hydrogen-carbonate:L-glutamine amido-ligase (ADP-forming, carbamate-phosphorylating), EC 6.3.5.5
   H2O + 2 ATP + L-glutamine zwitterion + bicarbonate ⇌ 2 H(+) + carbamoyl phosphate(2-) + 2 ADP + L-glutamate + phosphate  (intracellular)
   Genes: LBA1149 or LBA1150 or LBA1379 or LBA1380 or MetaCyc_GJO8_1871_MONOMER or MetaCyc_GJO8_1872_MONOMER or MetaCyc_GJO8_2229_MONOMER or MetaCyc_GJO8_2230_MONOMER

46. carbamoyl-phosphate:L-aspartate carbamoyltransferase, EC 2.1.3.2
   H(+) + N-carbamoyl-L-aspartate(2-) + phosphate ⇌ carbamoyl phosphate(2-) + L-aspartate(1-)  (intracellular)
   Genes: LBA1382 or MetaCyc_GJO8_2229_MONOMER

47. Uridine triphosphate pyrophosphohydrolase, EC 3.1.3.31, 3.1.4.1, 3.6.1.19, 3.6.1.23, 3.6.1.8, 3.6.1.9
   H(+) + diphosphate(3-) + UMP(2-) ⇌ UTP (3-) + H2O  (intracellular)
   Genes: LBA0426

48. UTP phosphohydrolase, EC 3.1.3.31, 3.1.3.8, 3.6.1.15, 3.6.1.28, 3.6.1.3, 3.6.1.39, 3.6.1.5, 3.6.1.6, 3.6.1.9, 3.6.3.44, 3.6.4.1, 3.6.4.12, 3.6.4.13, 3.6.4.2, 3.6.4.8, 3.6.4.9
   H(+) + H(+) + UDP + phosphate ⇌ UTP (3-) + H2O  (intracellular)
   Genes: MetaCyc_GJO8_691_MONOMER

49. dATP:uridine 5'-phosphotransferase, EC 2.7.1.48
   H(+) + dADP + UMP(2-) ⇌ dATP + uridine  (intracellular)
   Genes: LBA0577

50. dGTP:uridine 5'-phosphotransferase, EC 2.7.1.48
   2 H(+) + dGDP + UMP(2-) ⇌ uridine + dGTP(3-)  (intracellular)
   Genes: LBA0577

51. dTTP:uridine 5'-phosphotransferase, EC 2.7.1.48
   2 H(+) + dTDP + UMP(2-) ⇌ uridine + dTTP(3-)  (intracellular)
   Genes: LBA0577

52. deoxythymidine triphosphate:DNA deoxynucleotidyltransferase (DNA-directed), EC 2.7.7.7
   diphosphate(3-) + DNA ⇌ dTTP(3-) + DNA  (intracellular)
   Genes: LBA0002 or LBA0376 or LBA0383 or LBA0706 or LBA0840 or LBA0955 or LBA1261 or LBA1550 or LBA1648

53. UDP phosphohydrolase, EC 3.1.3.31, 3.6.1.15, 3.6.1.22, 3.6.1.42, 3.6.1.5, 3.6.1.6, 3.6.1.9, 3.6.4.9
   UDP + H2O ⇌ H(+) + UMP(2-) + phosphate  (intracellular)

54. (S)-dihydroorotate:fumarate oxidoreductase, EC 1.3.98.1
   orotate + succinate(2-) ⇌ (S)-dihydroorotate + fumarate(2-)  (intracellular)
   Genes: LBA1384

55. (S)-dihydroorotate amidohydrolase, EC 3.5.2.3
   H2O + (S)-dihydroorotate ⇌ H(+) + N-carbamoyl-L-aspartate(2-)  (intracellular)
   Genes: LBA1381 or MetaCyc_GJO8_2231_MONOMER

56. (S)-dihydroorotate:quinone oxidoreductase, EC 1.3.5.2
   orotate + a quinol ⇌ a quinone + (S)-dihydroorotate  (intracellular)
   Genes: LBA1384

57. (S)-dihydroorotate:NAD+ oxidoreductase, EC 1.3.1.14, 1.3.3.2, 1.3.99.11
   H(+) + NADH(2-) + orotate ⇌ (S)-dihydroorotate + NAD(+)  (intracellular)
   Genes: LBA1384

58. CTP phosphohydrolase, EC 3.1.3.2, 3.1.3.8, 3.1.4.16, 3.1.4.37, 3.6.1.15, 3.6.1.28, 3.6.1.3, 3.6.1.5, 3.6.1.6, 3.6.1.9, 3.6.3.44, 3.6.4.1, 3.6.4.12, 3.6.4.13, 3.6.4.2, 3.6.4.8, 3.6.4.9
   H2O + CTP(3-) ⇌ H(+) + CDP + phosphate  (intracellular)
   Genes: MetaCyc_GJO8_691_MONOMER

59. ATP:CMP phosphotransferase, EC 2.7.4.14, 2.7.4.25, 2.7.4.3
   CDP + ADP ⇌ ATP + CMP  (intracellular)
   Genes: LBA0967

60. CDP phosphohydrolase, EC 3.1.3.2, 3.1.3.31, 3.1.4.16, 3.1.4.37, 3.6.1.15, 3.6.1.5, 3.6.1.6, 3.6.1.9, 3.6.4.9
   H2O + CDP ⇌ H(+) + CMP + phosphate  (intracellular)

61. ATP:pseudouridine 5'-phosphotransferase, EC 2.7.1.83
   H(+) + pseudouridine 5'-phosphate(2-) + ADP ⇌ ATP + pseudouridine  (intracellular)

Genes: LBA1750, MetaCyc_GJO8_2853_MONOMER, LBA1268, LBA0967, LBA1149, LBA1150, LBA1379, LBA1380, MetaCyc_GJO8_1871_MONOMER, MetaCyc_GJO8_1872_MONOMER, MetaCyc_GJO8_2229_MONOMER, MetaCyc_GJO8_2230_MONOMER, LBA1382, LBA1381, MetaCyc_GJO8_2231_MONOMER, LBA1384, LBA1387, MetaCyc_GJO8_2241_MONOMER, LBA0232, LBA0284, LBA0285, LBA0317, LBA1324, LBA0233, LBA0563, LBA0770, LBA1383, LBA0577, LBA0439, LBA0679, LBA1898, MetaCyc_GJO8_712_MONOMER, LBA0041, LBA0160, LBA0002, LBA0376, LBA0383, LBA0706, LBA0840, LBA0955, LBA1261, LBA1550, LBA1648, LBA0210, LBA0345, LBA0426, LBA0381, LBA0766, MetaCyc_GJO8_1264_MONOMER, LBA0901, LBA0145, LBA1386, MetaCyc_GJO8_691_MONOMER, MetaCyc_GJO8_1573_MONOMER, MetaCyc_GJO8_1873_MONOMER